Pantothenate and CoA biosynthesis - Pasteurella multocida subsp. multocida 3480
KEGG pathway pul00770
Organism: Pasteurella multocida subsp. multocida 3480 (Prokaryotes > Bacteria > other Gammaproteobacteria > Pasteurella)
Genes are placed on KEGG's reference pathway by orthology. The organism may not use every step.
Class: Metabolism > Metabolism of cofactors and vitamins

Coenzyme A biosynthesis, pantothenate => CoA (module M00120, complete in this genome)
1) Pantothenate => D-4'-Phosphopantothenate. ATP + Pantothenate <=> ADP + D-4'-Phosphopantothenate (R03018, EC 2.7.1.33). Catalysed by type I pantothenate kinase: NT08PM_1645.
2) D-4'-Phosphopantothenate => (R)-4'-Phosphopantothenoyl-L-cysteine. CTP + D-4'-Phosphopantothenate + L-Cysteine <=> CMP + Diphosphate + (R)-4'-Phosphopantothenoyl-L-cysteine (R04231, EC 6.3.2.5). Catalysed by phosphopantothenoylcysteine decarboxylase / phosphopantothenate---cysteine ligase: NT08PM_0009.
3) (R)-4'-Phosphopantothenoyl-L-cysteine => Pantetheine 4'-phosphate. (R)-4'-Phosphopantothenoyl-L-cysteine <=> Pantetheine 4'-phosphate + CO2 (R03269, EC 4.1.1.36). Catalysed by phosphopantothenoylcysteine decarboxylase / phosphopantothenate---cysteine ligase: NT08PM_0009.
4) Pantetheine 4'-phosphate <=> Dephospho-CoA. ATP + Pantetheine 4'-phosphate <=> Diphosphate + Dephospho-CoA (R03035, EC 2.7.7.3). Catalysed by pantetheine-phosphate adenylyltransferase: NT08PM_2156.
5) Dephospho-CoA => CoA. ATP + Dephospho-CoA <=> ADP + CoA (R00130, EC 2.7.1.24). Catalysed by dephospho-CoA kinase: NT08PM_1252.

Further reactions
  L-Valine <=> 3-Methyl-2-oxobutanoic acid. L-Valine + 2-Oxoglutarate <=> 3-Methyl-2-oxobutanoic acid + L-Glutamate (R01214, EC 2.6.1.42). Catalysed by branched-chain amino acid aminotransferase: NT08PM_0734.
  Pantetheine 4'-phosphate <=> Dephospho-CoA. Dephospho-CoA + H2O <=> Pantetheine 4'-phosphate + AMP (R03036, EC 3.6.1.9). Catalysed by nucleoside triphosphate diphosphatase: NT08PM_2180.
  CoA + Apo-[acyl-carrier protein] => Acyl-carrier protein + Adenosine 3',5'-bisphosphate. CoA + Apo-[acyl-carrier protein] <=> Adenosine 3',5'-bisphosphate + Acyl-carrier protein (R01625, EC 2.7.8.-). Catalysed by 4'-phosphopantetheinyl transferase: NT08PM_1220.
  Pyruvate => (S)-2-Acetolactate. (S)-2-Acetolactate + CO2 <=> 2 Pyruvate (R00226, EC 2.2.1.6). Catalysed by acetolactate synthase I/II/III large subunit: NT08PM_0388, NT08PM_1965; acetolactate synthase I/III small subunit: NT08PM_0389; acetolactate synthase II small subunit: NT08PM_1964.
  (S)-2-Acetolactate => (R)-2,3-Dihydroxy-3-methylbutanoate. (R)-2,3-Dihydroxy-3-methylbutanoate + NADP+ <=> (S)-2-Acetolactate + NADPH + H+ (R04439, EC 1.1.1.86). Catalysed by ketol-acid reductoisomerase: NT08PM_2181.
  (R)-2,3-Dihydroxy-3-methylbutanoate => 3-Methyl-2-oxobutanoic acid. (R)-2,3-Dihydroxy-3-methylbutanoate <=> 3-Methyl-2-oxobutanoic acid + H2O (R04441, EC 4.2.1.9). Catalysed by dihydroxy-acid dehydratase: NT08PM_1962.
  3-Ureidopropionate => beta-Alanine. 3-Ureidopropionate + H2O <=> beta-Alanine + CO2 + Ammonia (R00905, EC 3.5.1.6). Catalysed by beta-ureidopropionase / N-carbamoyl-L-amino-acid hydrolase: NT08PM_1174.
  Pantetheine => Pantetheine 4'-phosphate. ATP + Pantetheine <=> ADP + Pantetheine 4'-phosphate (R02971, EC 2.7.1.33). Catalysed by type I pantothenate kinase: NT08PM_1645.
  N-((R)-Pantothenoyl)-L-cysteine => (R)-4'-Phosphopantothenoyl-L-cysteine. ATP + N-((R)-Pantothenoyl)-L-cysteine <=> ADP + (R)-4'-Phosphopantothenoyl-L-cysteine (R04391, EC 2.7.1.33). Catalysed by type I pantothenate kinase: NT08PM_1645.

Modules complete in this genome
  Valine/isoleucine biosynthesis, pyruvate => valine / 2-oxobutanoate => isoleucine (M00019)
  Coenzyme A biosynthesis, pantothenate => CoA (M00120)
